One subsystem of KBase model GCF_000237065.1, a genome-scale metabolic model of Pseudomonas ogarae: 8 reactions and 7 genes.
The model file names no subsystems; reactions are grouped by the subsystem or pathway that their identifiers have in BiGG, VMH, KEGG or MetaCyc, so a group may be only a fragment of its pathway.

1. rxn03012, EC 3.5.99.-
   L-2-Amino-6-oxopimelate → H2O + H+ + tetrahydrodipicolinate  (cytosol)
   KEGG R04336

2. Succinyl-CoA:2,3,4,5-tetrahydropyridine-2,6-dicarboxylate N-succinyltransferase, EC 2.3.1.117
   CoA + N-Succinyl-L-2-amino-6-oxopimelate → H2O + Succinyl-CoA + tetrahydrodipicolinate  (cytosol)
   Genes: PSF113_RS36020
   KEGG R04365

3. N-Succinyl-LL-2,6-diaminoheptanedioate amidohydrolase, EC 3.5.1.18
   H2O + N-Succinyl-L-2,6-diaminopimelate ⇌ Succinate + LL-2,6-Diaminopimelate  (cytosol)
   Genes: PSF113_RS36000
   KEGG R02734

4. LL-2,6-Diaminoheptanedioate 2-epimerase, EC 5.1.1.7
   LL-2,6-Diaminopimelate ⇌ meso-2,6-Diaminopimelate  (cytosol)
   Genes: PSF113_RS39800 and PSF113_RS51145 and PSF113_RS59415
   KEGG R02735

5. UDP-N-acetylmuramoyl-L-alanyl-D-glutamate:(L)-meso-2,6-diaminoheptanedioate gamma-ligase (ADP-forming), EC 6.3.2.13
   ATP + meso-2,6-Diaminopimelate + UDP-N-acetylmuramoyl-L-alanyl-D-glutamate → ADP + Phosphate + H+ + UDP-N-acetylmuramoyl-L-alanyl-D-gamma-glutamyl-meso-2-6-diaminopimelate  (cytosol)
   Genes: PSF113_RS54730
   KEGG R02788

6. UDP-N-acetylmuramoyl-L-alanyl-D-glutamyl-meso-2,6-diaminoheptanedioate:D-alanyl-D-alanine ligase(ADP-forming), EC 6.3.2.10, 6.3.2.15
   ATP + Ala-Ala + UDP-N-acetylmuramoyl-L-alanyl-D-gamma-glutamyl-meso-2-6-diaminopimelate → ADP + Phosphate + H+ + UDP-N-acetylmuramoyl-L-alanyl-D-glutamyl-6-carboxy-L-lysyl-D-alanyl- D-alanine  (cytosol)
   KEGG R04617

7. meso-2,6-diaminoheptanedioate carboxy-lyase (L-lysine-forming), EC 4.1.1.20
   H+ + meso-2,6-Diaminopimelate → CO2 + L-Lysine  (cytosol)
   Genes: PSF113_RS59410
   KEGG R00451

8. 2,3,4,5-Tetrahydrodipicolinate:NADP+ oxidoreductase, EC 1.3.1.26
   NADPH + H+ + Dihydrodipicolinate → NADP + tetrahydrodipicolinate  (cytosol)
   KEGG R04199

Subsystem: Lysine biosynthesis